One subsystem of workspaceSIIIKEstillAddingMetsAndMBs12thSep (franciscozorrilla/Chalmers-iGEM2018), a genome-scale metabolic model of an organism or community that the file does not name: 10 reactions and 11 genes.

1. 2-hexaprenyl-6-methoxyphenol monooxygenase, EC 1.14.13.-, 2.1.1.114, 2.1.1.201, 2.1.1.64, 2.7.-.-
   2-hexaprenyl-6-methoxyphenol + oxygen → 2-hexaprenyl-6-methoxy-1,4-benzoquinone + H2O  (system)
   Genes: KQC44776.1 and KQC43980.1 and KQC43651.1 and KQC42305.1 and KQC41668.1 and KQC41227.1 and KQC41031.1
   Note: Included by getModelFromHomology

2. 2-hexaprenyl-6-methoxy-1,4-benzoquinone methyltransferase, EC 1.14.13.-, 2.1.1.114, 2.1.1.201, 2.1.1.64, 2.7.-.-
   2-hexaprenyl-6-methoxy-1,4-benzoquinone + S-adenosyl-L-methionine → 2-hexaprenyl-6-methoxy-3-methyl-1,4-benzoquinone + H+ + S-adenosyl-L-homocysteine  (system)
   Genes: KQC44776.1 and KQC43980.1 and KQC43651.1 and KQC42305.1 and KQC41668.1 and KQC41227.1 and KQC41031.1
   Note: Included by getModelFromHomology

3. quinone oxidoreductase, EC 1.14.13.-, 2.1.1.114, 2.1.1.201, 2.1.1.64, 2.7.-.-
   2-hexaprenyl-6-methoxy-3-methyl-1,4-benzoquinone + H+ + NADH + oxygen → 2-hexaprenyl-5-hydroxy-6-methoxy-3-methyl-1,4-benzoquinone + H2O + NAD  (system)
   Genes: KQC44776.1 and KQC43980.1 and KQC43651.1 and KQC42305.1 and KQC41668.1 and KQC41227.1 and KQC41031.1
   Note: Included by getModelFromHomology

4. hexaprenyldihydroxybenzoate methyltransferase, EC 1.14.13.-, 2.1.1.114, 2.1.1.201, 2.1.1.64, 2.7.-.-
   2-hexaprenyl-5-hydroxy-6-methoxy-3-methyl-1,4-benzoquinone + H+ + S-adenosyl-L-methionine → S-adenosyl-L-homocysteine + ubiquinol-6  (system)
   Genes: KQC44776.1 and KQC43980.1 and KQC43651.1 and KQC42305.1 and KQC41668.1 and KQC41227.1 and KQC41031.1
   Note: Included by getModelFromHomology

5. hydroxybenzoate octaprenyltransferase, EC 2.5.1.39
   4-hydroxybenzoate + hexaprenyl diphosphate → 3-hexaprenyl-4-hydroxybenzoic acid + diphosphate  (system)
   Genes: KQC41312.1
   Note: Included by getModelFromHomology

6. S-adenosyl-L-methionine:3-hexaprenyl-4,5-dihydroxylate O-methyltransferase, EC 1.14.13.-, 2.1.1.114, 2.1.1.201, 2.1.1.64, 2.7.-.-
   3-hexaprenyl-4,5-dihydroxybenzoic acid + S-adenosyl-L-methionine → 3-hexaprenyl-4-hydroxy-5-methoxybenzoic acid + H+ + S-adenosyl-L-homocysteine  (system)
   Genes: KQC44776.1 and KQC43980.1 and KQC43651.1 and KQC42305.1 and KQC41668.1 and KQC41227.1 and KQC41031.1
   Note: Included by getModelFromHomology

7. 2-aminoadipate transaminase, EC 2.6.1.39, 2.6.1.57, 2.6.1.7
   2-oxoadipic acid + L-glutamate ⇌ 2-oxoglutarate + L-2-aminoadipate  (system)
   Genes: KQC43024.1 or KQC44052.1 or KQC44463.1
   Note: Included by getModelFromHomology

8. phenylalanine transaminase, EC 2.6.1.39, 2.6.1.57
   2-oxoglutarate + L-phenylalanine ⇌ keto-phenylpyruvate + L-glutamate  (system)
   Genes: KQC44052.1
   Note: Included by getModelFromHomology

9. tyrosine transaminase, EC 2.6.1.39, 2.6.1.57
   3-(4-hydroxyphenyl)pyruvate + L-glutamate ⇌ 2-oxoglutarate + L-tyrosine  (system)
   Genes: KQC44052.1
   Note: Included by getModelFromHomology

10. tryptophan transaminase, EC 2.6.1.39, 2.6.1.57
   2-oxoglutarate + L-tryptophan → indole-3-pyruvate + L-glutamate  (system)
   Genes: KQC44052.1
   Note: Included by getModelFromHomology

Subsystem: Ubiquinone and other terpenoid-quinone biosynthesis